Cardiolipin Biosynthesis CL(13:0/15:0/i-19:0/22:0) (SMP0621861)

Organism: Rattus norvegicus
Category: Metabolite Pathway / Metabolic
Propagated by homology from SMP0194940

Summary:
Cardiolipin (CL) is an important component of the inner mitochondrial membrane where it constitutes about 20% of the total lipid composition. It is essential for the optimal function of numerous enzymes that are involved in mitochondrial energy metabolism (Wikipedia). Cardiolipin biosynthesis occurs mainly in the mitochondria, but there also exists an alternative synthesis route for CDP-diacylglycerol that takes place in the endoplasmic reticulum. This second route may supplement this pathway. All membrane-localized enzymes are coloured dark green in the image. First, dihydroxyacetone phosphate (or glycerone phosphate) from glycolysis is used by the cytosolic enzyme glycerol-3-phosphate dehydrogenase [NAD(+)] to synthesize sn-glycerol 3-phosphate. Second, the mitochondrial outer membrane enzyme glycerol-3-phosphate acyltransferase esterifies an acyl-group to the sn-1 position of sn-glycerol 3-phosphate to form 1-acyl-sn-glycerol 3-phosphate (lysophosphatidic acid or LPA). Third, the enzyme 1-acyl-sn-glycerol-3-phosphate acyltransferase converts LPA into phosphatidic acid (PA or 1,2-diacyl-sn-glycerol 3-phosphate) by esterifying an acyl-group to the sn-2 position of the glycerol backbone. PA is then transferred to the inner mitochondrial membrane to continue cardiolipin synthesis. Fourth, magnesium-dependent phosphatidate cytidylyltransferase catalyzes the conversion of PA into CDP-diacylglycerol. Fifth, CDP-diacylglycerol--glycerol-3-phosphate 3-phosphatidyltransferase synthesizes phosphatidylglycerophosphate (PGP). Sixth, phosphatidylglycerophosphatase and protein-tyrosine phosphatase dephosphorylates PGP to form phosphatidylglycerol (PG). Last, cardiolipin synthase catalyzes the synthesis of cardiolipin by transferring a phosphatidyl group from a second CDP-diacylglycerol to PG. It requires a divalent metal cation cofactor.

References:
PMID 15057822, PMID 22673903, PMID 15489334, PMID 15632090